Lysine degradation in Streptococcus mutans
Subsystem of 1309.331 (emmamglass/PATHGENN), a genome-scale metabolic model of Streptococcus mutans. It holds 3 reactions and 2 genes.
The model file names no subsystems; reactions are grouped by the subsystem or pathway that their identifiers have in BiGG, VMH, KEGG or MetaCyc, so a group may be only a fragment of its pathway.
The model names genes by KEGG entries, such as smu:SMU_527. These are probably homologs, not this organism's own genes.

1. 2,5-Diaminohexanoate:NAD+ oxidoreductase (deaminating) (rxn03204_c), EC 1.4.1.12
   2,5-Diaminohexanoate + H2O + NAD <-> 2-Amino-5-oxohexanoate + NADH + NH3 + H+  (cytosol)
   Genes: smu:SMU_527

2. 2,5-Diaminohexanoate:NADP+ oxidoreductase (deaminating) (rxn03205_c), EC 1.4.1.12
   H2O + NADP + 2,5-Diaminohexanoate <-> NADPH + NH3 + H+ + 2-Amino-5-oxohexanoate  (cytosol)
   Genes: smu:SMU_527

3. glutarate-semialdehyde:NAD+ oxidoreductase (rxn01729_c), EC 1.2.1.20
   5-Oxopentanoate + H2O + NAD <-> Glutarate + NADH + 2 H+  (cytosol)
   Genes: smu:SMU_2127

Genes: smu:SMU_527, smu:SMU_2127